Transport, periplasmatic in Acinetobacter lwoffii TG19636 (part 2 of 2)
Subsystem of AGORA2 Acinetobacter lwoffii TG19636, a genome-scale metabolic model of Acinetobacter lwoffii TG19636, version 2.01. It holds 265 reactions.

reaction | equation | compartment | EC | gene rule | PMID
hexanesulfonate transport via ABC system, periplasmatic | ATP [cytosol] + H2O [cytosol] + hexanesulfonate [periplasm] → ADP [cytosol] + H+ [cytosol] + hexanesulfonate [cytosol] + phosphate [cytosol] | several | - | - | -
Mercury (Hg+2) ABC transporter, periplasmatic | ATP [cytosol] + H2O [cytosol] + Hg2+ [cytosol] → ADP [cytosol] + H+ [cytosol] + Hg2+ [periplasm] + phosphate [cytosol] | several | - | - | -
Hg2+ diffusion extracellular to periplasm | Hg2+ [extracellular space] ⇌ Hg2+ [periplasm] | several | - | - | -
L-histidine diffusion extracellular to periplasm | L-histidine [extracellular space] ⇌ L-histidine [periplasm] | several | - | - | -
L-histidine reversible transport via proton symport, periplasmatic | H+ [periplasm] + L-histidine [periplasm] ⇌ H+ [cytosol] + L-histidine [cytosol] | several | - | - | -
Hypoxanthine diffusion extracellular to periplasm | Hypoxanthine [extracellular space] ⇌ Hypoxanthine [periplasm] | several | - | - | -
Hypoxanthine Transport, periplasmatic | Hypoxanthine [periplasm] ⇌ Hypoxanthine [cytosol] | several | - | - | -
proton diffusion extracellular to periplasm | H+ [extracellular space] ⇌ H+ [periplasm] | several | - | - | -
L-isoleucine diffusion extracellular to periplasm | L-isoleucine [extracellular space] ⇌ L-isoleucine [periplasm] | several | - | - | -
L-isoleucine reversible transport via proton symport, periplasmatic | H+ [periplasm] + L-isoleucine [periplasm] ⇌ H+ [cytosol] + L-isoleucine [cytosol] | several | - | - | -
Transport of L-Isoleucine  via Sodium Symport, periplasmatic | L-isoleucine [periplasm] + Sodium [periplasm] → L-isoleucine [cytosol] + Sodium [cytosol] | several | - | - | -
Isethionic acid diffusion extracellular to periplasm | Isethionic acid [extracellular space] ⇌ Isethionic acid [periplasm] | several | - | - | -
isethionate transport via ABC system, periplasmatic | ATP [cytosol] + H2O [cytosol] + Isethionic acid [periplasm] → ADP [cytosol] + H+ [cytosol] + Isethionic acid [cytosol] + phosphate [cytosol] | several | - | - | -
D-lactate diffusion extracellular to periplasm | D-lactate [extracellular space] ⇌ D-lactate [periplasm] | several | - | - | -
D-Lactate Transport via Proton Symport, periplasmatic | H+ [periplasm] + D-lactate [periplasm] ⇌ H+ [cytosol] + D-lactate [cytosol] | several | - | - | -
L-lactate diffusion extracellular to periplasm | L-lactate [extracellular space] ⇌ L-lactate [periplasm] | several | - | - | -
L-Lactate Reversible Transport via Proton Symport, periplasmatic | H+ [periplasm] + L-lactate [periplasm] ⇌ H+ [cytosol] + L-lactate [cytosol] | several | - | - | -
L-cysteate(1-) diffusion extracellular to periplasm | L-cysteate(1-) [extracellular space] ⇌ L-cysteate(1-) [periplasm] | several | - | - | -
L-cysteate transport via ABC system, periplasmatic | L-cysteate(1-) [periplasm] + ATP [cytosol] + H2O [cytosol] → L-cysteate(1-) [cytosol] + ADP [cytosol] + H+ [cytosol] + phosphate [cytosol] | several | - | - | -
L-leucine diffusion extracellular to periplasm | L-leucine [extracellular space] ⇌ L-leucine [periplasm] | several | - | - | -
L-leucine reversible transport via proton symport, periplasmatic | H+ [periplasm] + L-leucine [periplasm] ⇌ H+ [cytosol] + L-leucine [cytosol] | several | - | - | -
Transport of L-Leucine via Sodium Symport, periplasmatic | L-leucine [periplasm] + Sodium [periplasm] → L-leucine [cytosol] + Sodium [cytosol] | several | - | - | -
L-lysine diffusion extracellular to periplasm | L-lysine [extracellular space] ⇌ L-lysine [periplasm] | several | - | - | -
L-lysine transport out via proton antiport (cytoplasm to extracellular), periplasmatic | H+ [periplasm] + L-lysine [cytosol] → H+ [cytosol] + L-lysine [periplasm] | several | - | - | -
Maltose diffusion extracellular to periplasm | Maltose [extracellular space] ⇌ Maltose [periplasm] | several | - | - | -
maltose transport via PEP:Pyr PTS, periplasmatic | Maltose [periplasm] + Phosphoenolpyruvate [cytosol] → Maltose 6-phosphate [cytosol] + Pyruvate [cytosol] | several | - | - | -
(S)-malate(2-) diffusion extracellular to periplasm | L-malate [extracellular space] ⇌ L-malate [periplasm] | several | - | - | -
Malate transport via proton symport (2 H), periplasmatic | 2 H+ [periplasm] + L-malate [periplasm] → 2 H+ [cytosol] + L-malate [cytosol] | several | - | - | -
D-Mannose diffusion extracellular to periplasm | D-Mannose [extracellular space] ⇌ D-Mannose [periplasm] | several | - | - | -
D-mannose transport via PEP:Pyr PTS, periplasmatic | D-Mannose [periplasm] + Phosphoenolpyruvate [cytosol] → D-Mannose 6-phosphate [cytosol] + Pyruvate [cytosol] | several | - | - | -
methanol diffusion extracellular to periplasm | methanol [extracellular space] ⇌ methanol [periplasm] | several | - | - | -
Methanol Diffusion, periplasmatic | methanol [periplasm] ⇌ methanol [cytosol] | several | - | - | -
L-methionyl-L-alanine diffusion extracellular to periplasm | L-methionyl-L-alanine [extracellular space] ⇌ L-methionyl-L-alanine [periplasm] | several | - | - | -
L-methionyl-L-alanine transport via ABC system, periplasmatic | ATP [cytosol] + H2O [cytosol] + L-methionyl-L-alanine [periplasm] → ADP [cytosol] + H+ [cytosol] + L-methionyl-L-alanine [cytosol] + phosphate [cytosol] | several | - | - | -
L-methionine-R-sulfoxide diffusion extracellular to periplasm | L-methionine-R-sulfoxide [extracellular space] ⇌ L-methionine-R-sulfoxide [periplasm] | several | - | - | -
L-methionine R-oxide transport via ABC system, periplasmatic | ATP [cytosol] + H2O [cytosol] + L-methionine-R-sulfoxide [periplasm] → ADP [cytosol] + H+ [cytosol] + L-methionine-R-sulfoxide [cytosol] + phosphate [cytosol] | several | - | - | -
L-Methionine Sulfoxide diffusion extracellular to periplasm | L-Methionine Sulfoxide [extracellular space] ⇌ L-Methionine Sulfoxide [periplasm] | several | - | - | -
L-methionine S-oxide transport via ABC system, periplasmatic | ATP [cytosol] + H2O [cytosol] + L-Methionine Sulfoxide [periplasm] → ADP [cytosol] + H+ [cytosol] + L-Methionine Sulfoxide [cytosol] + phosphate [cytosol] | several | - | - | -
D-Methionine diffusion extracellular to periplasm | D-Methionine [extracellular space] ⇌ D-Methionine [periplasm] | several | - | - | -
D-methionine transport via ABC system, periplasmatic | ATP [cytosol] + H2O [cytosol] + D-Methionine [periplasm] → ADP [cytosol] + H+ [cytosol] + D-Methionine [cytosol] + phosphate [cytosol] | several | - | - | -
L-methionine diffusion extracellular to periplasm | L-methionine [extracellular space] ⇌ L-methionine [periplasm] | several | - | - | -
L-methionine transport via ABC system, periplasmatic | ATP [cytosol] + H2O [cytosol] + L-methionine [periplasm] → ADP [cytosol] + H+ [cytosol] + L-methionine [cytosol] + phosphate [cytosol] | several | - | - | -
L-methionine reversible transport via proton symport, periplasmatic | H+ [periplasm] + L-methionine [periplasm] ⇌ H+ [cytosol] + L-methionine [cytosol] | several | - | - | -
magnesium diffusion extracellular to periplasm | magnesium [extracellular space] ⇌ magnesium [periplasm] | several | - | - | -
magnesium transport via ABC system, periplasmatic | ATP [cytosol] + H2O [cytosol] + magnesium [periplasm] → ADP [cytosol] + H+ [cytosol] + magnesium [cytosol] + phosphate [cytosol] | several | - | - | -
magnesium transport in/out via permease (no H+), periplasmatic | magnesium [cytosol] ⇌ magnesium [periplasm] | several | - | - | -
Menaquinone Secretion/ Uptake (Menaquinone 8), periplasmatic | Menaquinone 8 [cytosol] ⇌ Menaquinone 8 [periplasm] | several | - | - | -
Menaquinone 8 diffusion extracellular to periplasm | Menaquinone 8 [extracellular space] ⇌ Menaquinone 8 [periplasm] | several | - | - | -
Mn2+ diffusion extracellular to periplasm | Mn2+ [extracellular space] ⇌ Mn2+ [periplasm] | several | - | - | -
manganese transport in via proton symport, periplasmatic | H+ [periplasm] + Mn2+ [periplasm] → H+ [cytosol] + Mn2+ [cytosol] | several | - | - | -
D-Mannitol diffusion extracellular to periplasm | D-Mannitol [extracellular space] ⇌ D-Mannitol [periplasm] | several | - | - | -
mannitol transport via PEP:Pyr PTS, periplasmatic | D-Mannitol [periplasm] + Phosphoenolpyruvate [cytosol] → D-Mannitol 1-phosphate [cytosol] + Pyruvate [cytosol] | several | - | - | -
3-(n-Morpholino)Propanesulfonic Acid diffusion extracellular to periplasm | 3-(n-Morpholino)Propanesulfonic Acid [extracellular space] ⇌ 3-(n-Morpholino)Propanesulfonic Acid [periplasm] | several | - | - | -
MOPS transport via ABC system, periplasmatic | ATP [cytosol] + H2O [cytosol] + 3-(n-Morpholino)Propanesulfonic Acid [periplasm] → ADP [cytosol] + H+ [cytosol] + 3-(n-Morpholino)Propanesulfonic Acid [cytosol] + phosphate [cytosol] | several | - | - | -
methanesulfonate diffusion extracellular to periplasm | methanesulfonate [extracellular space] ⇌ methanesulfonate [periplasm] | several | - | - | -
methanesulfonate transport via ABC system (periplasm), periplasmatic | ATP [cytosol] + H2O [cytosol] + methanesulfonate [periplasm] → ADP [cytosol] + H+ [cytosol] + methanesulfonate [cytosol] + phosphate [cytosol] | several | - | - | -
Sodium diffusion extracellular to periplasm | Sodium [extracellular space] ⇌ Sodium [periplasm] | several | - | - | -
Nicotinate diffusion extracellular to periplasm | Nicotinate [extracellular space] ⇌ Nicotinate [periplasm] | several | - | - | -
Uptake of Nicotinic Acid , periplasmatic | Nicotinate [periplasm] → Nicotinate [cytosol] | several | - | - | -
Nitrosochloramphenicol diffusion extracellular to periplasm | Nitrosochloramphenicol [extracellular space] ⇌ Nitrosochloramphenicol [periplasm] | several | - | - | -
Nitrosochloramphenicol transport, reversible, hypothetical reaction, periplasmatic | Nitrosochloramphenicol [periplasm] ⇌ Nitrosochloramphenicol [cytosol] | several | - | - | -
Transport of Ammonium ion, periplasmatic | Ammonium [periplasm] ⇌ Ammonium [cytosol] | several | - | - | -
Ammonium diffusion extracellular to periplasm | Ammonium [extracellular space] ⇌ Ammonium [periplasm] | several | - | - | -
NMN diffusion extracellular to periplasm | NMN [extracellular space] ⇌ NMN [periplasm] | several | - | - | -
NMN permease, periplasmatic | NMN [periplasm] → NMN [cytosol] | several | - | - | -
Nitrite diffusion extracellular to periplasm | Nitrite [extracellular space] ⇌ Nitrite [periplasm] | several | - | - | -
Nitrate diffusion extracellular to periplasm | Nitrate [extracellular space] ⇌ Nitrate [periplasm] | several | - | - | -
nitrate transport via ABC system, periplasmatic | ATP [cytosol] + H2O [cytosol] + Nitrate [periplasm] → ADP [cytosol] + H+ [cytosol] + Nitrate [cytosol] + phosphate [cytosol] | several | 3.6.3.26 | - | -
nitrate transport in via proton symport, periplasmatic | H+ [periplasm] + Nitrate [periplasm] → H+ [cytosol] + Nitrate [cytosol] | several | - | - | -
Nitrazepam, Benzalin, Neozepam diffusion extracellular to periplasm | Nitrazepam, Benzalin, Neozepam [extracellular space] ⇌ Nitrazepam, Benzalin, Neozepam [periplasm] | several | - | - | -
Nitrazepam transport, reversible, hypothetical reaction, periplasmatic | Nitrazepam, Benzalin, Neozepam [periplasm] ⇌ Nitrazepam, Benzalin, Neozepam [cytosol] | several | - | - | -
O2 transport in via diffusion, periplasmatic | O2 [periplasm] → O2 [cytosol] | several | - | - | -
O2 diffusion extracellular to periplasm | O2 [extracellular space] ⇌ O2 [periplasm] | several | - | - | -
octadecanoate (n-C18:0) diffusion extracellular to periplasm | octadecanoate (n-C18:0) [extracellular space] ⇌ octadecanoate (n-C18:0) [periplasm] | several | - | - | -
Octadecanoate transport via proton symport, periplasmatic | H+ [periplasm] + octadecanoate (n-C18:0) [periplasm] → H+ [cytosol] + octadecanoate (n-C18:0) [cytosol] | several | - | - | -
Oxalate secretion by diffusion, periplasmatic | oxalate(2-) [cytosol] → oxalate(2-) [periplasm] | several | - | - | -
oxalate(2-) diffusion extracellular to periplasm | oxalate(2-) [extracellular space] ⇌ oxalate(2-) [periplasm] | several | - | - | -
Lead diffusion extracellular to periplasm | Lead [extracellular space] ⇌ Lead [periplasm] | several | - | - | -
Lead (Pb+2) ABC transporter, periplasmatic | ATP [cytosol] + H2O [cytosol] + Lead [cytosol] → ADP [cytosol] + H+ [cytosol] + Lead [periplasm] + phosphate [cytosol] | several | - | - | -
Protoheme diffusion extracellular to periplasm | Protoheme [extracellular space] ⇌ Protoheme [periplasm] | several | - | - | -
Heme transport via ABC system, periplasmatic | ATP [cytosol] + H2O [cytosol] + Protoheme [periplasm] → ADP [cytosol] + H+ [cytosol] + Protoheme [cytosol] + phosphate [cytosol] | several | - | - | -
L-phenylalanine diffusion extracellular to periplasm | L-phenylalanine [extracellular space] ⇌ L-phenylalanine [periplasm] | several | - | - | -
L-phenylalanine transport via proton symport, periplasmatic | H+ [periplasm] + L-phenylalanine [periplasm] → H+ [cytosol] + L-phenylalanine [cytosol] | several | - | - | -
Transport of L-Phenylalanine  via Diffusion, periplasmatic | L-phenylalanine [periplasm] ⇌ L-phenylalanine [cytosol] | several | - | - | -
Pimelate diffusion extracellular to periplasm | Pimelate [extracellular space] ⇌ Pimelate [periplasm] | several | - | - | -
pimelate transport via diffusion, reversible, periplasmatic | Pimelate [periplasm] ⇌ Pimelate [cytosol] | several | - | - | -
phosphate transport via ABC system, periplasmatic | ATP [cytosol] + H2O [cytosol] + phosphate [periplasm] → ADP [cytosol] + H+ [cytosol] + 2 phosphate [cytosol] | several | - | - | -
PIt6b irreversible, periplasmatic | H+ [periplasm] + phosphate [periplasm] → H+ [cytosol] + phosphate [cytosol] | several | - | - | -
PIt7ir, periplasmatic | 3 Sodium [periplasm] + phosphate [periplasm] → 3 Sodium [cytosol] + phosphate [cytosol] | several | - | - | -
hydrogenphosphate diffusion extracellular to periplasm | phosphate [extracellular space] ⇌ phosphate [periplasm] | several | - | - | -
(R)-Pantothenate diffusion extracellular to periplasm | (R)-Pantothenate [extracellular space] ⇌ (R)-Pantothenate [periplasm] | several | - | - | -
Pantothenate sodium symporter, periplasmatic | Sodium [periplasm] + (R)-Pantothenate [periplasm] → Sodium [cytosol] + (R)-Pantothenate [cytosol] | several | - | - | -
Diphosphate export via proton symport, periplasmatic | H+ [cytosol] + Diphosphate [cytosol] → H+ [periplasm] + Diphosphate [periplasm] | several | - | - | -
Diphosphate diffusion extracellular to periplasm | Diphosphate [extracellular space] ⇌ Diphosphate [periplasm] | several | - | - | -
L-proline diffusion extracellular to periplasm | L-proline [extracellular space] ⇌ L-proline [periplasm] | several | - | - | -
proline transporter, periplasmatic | Sodium [periplasm] + L-proline [periplasm] ⇌ Sodium [cytosol] + L-proline [cytosol] | several | - | - | -
Salicin diffusion extracellular to periplasm | Salicin [extracellular space] ⇌ Salicin [periplasm] | several | - | - | -
salicin transport via PEP:Pyr PTS, periplasmatic | Phosphoenolpyruvate [cytosol] + Salicin [periplasm] → Pyruvate [cytosol] + Salicin 6-phosphate [cytosol] | several | - | - | -
D-glucitol diffusion extracellular to periplasm | D-glucitol [extracellular space] ⇌ D-glucitol [periplasm] | several | - | - | -
D sorbitol transport via PEPPyr PTS, periplasmatic | Phosphoenolpyruvate [cytosol] + D-glucitol [periplasm] → Pyruvate [cytosol] + D-Sorbitol 6-phosphate [cytosol] | several | - | - | -
D-serine diffusion extracellular to periplasm | D-serine [extracellular space] ⇌ D-serine [periplasm] | several | - | - | -
d_Serine transport via proton symport, periplasmatic | H+ [periplasm] + D-serine [periplasm] ⇌ H+ [cytosol] + D-serine [cytosol] | several | - | - | -
L-serine diffusion extracellular to periplasm | L-serine [extracellular space] ⇌ L-serine [periplasm] | several | - | - | -
L-serine reversible transport via proton symport, periplasmatic | H+ [periplasm] + L-serine [periplasm] ⇌ H+ [cytosol] + L-serine [cytosol] | several | - | - | -
sulfate diffusion extracellular to periplasm | sulfate [extracellular space] ⇌ sulfate [periplasm] | several | - | - | -
sulfate transport in via proton symport, periplasmatic | H+ [periplasm] + sulfate [periplasm] ⇌ H+ [cytosol] + sulfate [cytosol] | several | - | - | -
sulfate transport via ABC system, periplasmatic | ATP [cytosol] + H2O [cytosol] + sulfate [periplasm] → ADP [cytosol] + H+ [cytosol] + phosphate [cytosol] + sulfate [cytosol] | several | 3.6.3.25 | - | -
Spermidine diffusion extracellular to periplasm | Spermidine [extracellular space] ⇌ Spermidine [periplasm] | several | - | - | -
spermidine transport via ABC system, periplasmatic | ATP [cytosol] + H2O [cytosol] + Spermidine [periplasm] → ADP [cytosol] + H+ [cytosol] + phosphate [cytosol] + Spermidine [cytosol] | several | 3.6.3.31 | - | -
Succinate diffusion extracellular to periplasm | Succinate [extracellular space] ⇌ Succinate [periplasm] | several | - | - | -
succinate transport via proton symport (2 H), periplasmatic | 2 H+ [periplasm] + Succinate [periplasm] → 2 H+ [cytosol] + Succinate [cytosol] | several | - | - | -
Succinate transport via diffusion, periplasmatic | Succinate [cytosol] ⇌ Succinate [periplasm] | several | - | - | -
Sucrose diffusion extracellular to periplasm | Sucrose [extracellular space] ⇌ Sucrose [periplasm] | several | - | - | -
sucrose transport via PEP:Pyr PTS, periplasmatic | Phosphoenolpyruvate [cytosol] + Sucrose [periplasm] → Pyruvate [cytosol] + Sucrose 6-phosphate [cytosol] | several | - | - | -
sulfoacetate diffusion extracellular to periplasm | sulfoacetate [extracellular space] ⇌ sulfoacetate [periplasm] | several | - | - | -
sulfoacetate transport via ABC system, periplasmatic | ATP [cytosol] + H2O [cytosol] + sulfoacetate [periplasm] → ADP [cytosol] + H+ [cytosol] + phosphate [cytosol] + sulfoacetate [cytosol] | several | - | - | -
Taurine diffusion extracellular to periplasm | Taurine [extracellular space] ⇌ Taurine [periplasm] | several | - | - | -
taurine transport via ABC system, periplasmatic | ATP [cytosol] + H2O [cytosol] + Taurine [periplasm] → ADP [cytosol] + H+ [cytosol] + phosphate [cytosol] + Taurine [cytosol] | several | 3.6.3.36 | - | -
Trehalose diffusion extracellular to periplasm | Trehalose [extracellular space] ⇌ Trehalose [periplasm] | several | - | - | -
trehalose transport via PEP:Pyr PTS, periplasmatic | Phosphoenolpyruvate [cytosol] + Trehalose [periplasm] → Pyruvate [cytosol] + alpha,alpha-Trehalose 6-phosphate [cytosol] | several | 2.7.1.69 | - | -
L-tryptophan diffusion extracellular to periplasm | L-tryptophan [extracellular space] ⇌ L-tryptophan [periplasm] | several | - | - | -
L-tryptophan reversible transport via proton symport, periplasmatic | H+ [periplasm] + L-tryptophan [periplasm] ⇌ H+ [cytosol] + L-tryptophan [cytosol] | several | - | - | -
thiosulfate(2-) diffusion extracellular to periplasm | thiosulfate(2-) [extracellular space] ⇌ thiosulfate(2-) [periplasm] | several | - | - | -
thiosulfate transport via ABC system, periplasmatic | ATP [cytosol] + H2O [cytosol] + thiosulfate(2-) [periplasm] → ADP [cytosol] + H+ [cytosol] + phosphate [cytosol] + thiosulfate(2-) [cytosol] | several | 3.6.3.25 | - | -
tetradecanoate (n-C14:0) diffusion extracellular to periplasm | tetradecanoate (n-C14:0) [extracellular space] ⇌ tetradecanoate (n-C14:0) [periplasm] | several | - | - | -
Tetradecanoate transport via proton symport, periplasmatic | H+ [periplasm] + tetradecanoate (n-C14:0) [periplasm] → H+ [cytosol] + tetradecanoate (n-C14:0) [cytosol] | several | - | - | -
L-tyrosine diffusion extracellular to periplasm | L-tyrosine [extracellular space] ⇌ L-tyrosine [periplasm] | several | - | - | -
L-tyrosine reversible transport via proton symport, periplasmatic | H+ [periplasm] + L-tyrosine [periplasm] ⇌ H+ [cytosol] + L-tyrosine [cytosol] | several | - | - | -
uracil diffusion extracellular to periplasm | uracil [extracellular space] ⇌ uracil [periplasm] | several | - | - | -
uracil transport in via proton symport, periplasmatic | H+ [periplasm] + uracil [periplasm] → H+ [cytosol] + uracil [cytosol] | several | - | - | -
L-valine diffusion extracellular to periplasm | L-valine [extracellular space] ⇌ L-valine [periplasm] | several | - | - | -
L-valine reversible transport via proton symport, periplasmatic | H+ [periplasm] + L-valine [periplasm] ⇌ H+ [cytosol] + L-valine [cytosol] | several | - | - | -
L-Valine Transport in via Sodium Symport, periplasmatic | Sodium [periplasm] + L-valine [periplasm] → Sodium [cytosol] + L-valine [cytosol] | several | - | - | -
Xanthine diffusion extracellular to periplasm | Xanthine [extracellular space] ⇌ Xanthine [periplasm] | several | - | - | -
xanthine transport in via proton symport, periplasmatic | H+ [periplasm] + Xanthine [periplasm] ⇌ H+ [cytosol] + Xanthine [cytosol] | several | - | - | -